One subsystem of The Consensus Genome-Scale Metabolic Model of Yeast (laksherthanlife/model-frederick), a genome-scale metabolic model of Saccharomyces cerevisiae S288C: 267 reactions and 119 genes (part 1 of 2).

1. ATPase, plasma membrane, EC 3.6.1.5, 3.6.3.6
   ATP [cytoplasm] + H2O [cytoplasm] => ADP [cytoplasm] + H+ [extracellular] + phosphate [cytoplasm]
   Genes: (PMP1 and PMP2 and PMA1) or (PMP1 and PMP2 and PMA2) or YND1
   Evidence: PMID 10409709
   KEGG R00086; MetaNetX MNXR96131

2. (R)-mevalonate transport
   (R)-mevalonate [extracellular] <=> (R)-mevalonate [cytoplasm]
   Genes: AQR1 or JEN1
   Evidence: PMID 15215118
   MetaNetX MNXR105406

3. (R,R)-butanediol transport
   (R,R)-2,3-butanediol [cytoplasm] <=> (R,R)-2,3-butanediol [extracellular]
   Evidence: PMID 10938079
   MetaNetX MNXR136615

4. 2-methylbutyl transport
   2-methylbutyl acetate [cytoplasm] => 2-methylbutyl acetate [extracellular]
   Evidence: PMID 10653746
   MetaNetX MNXR94808

5. 4-aminobutyrate transport
   gamma-aminobutyrate [extracellular] + H+ [extracellular] => gamma-aminobutyrate [cytoplasm] + H+ [cytoplasm]
   Genes: UGA4 or PUT4
   MetaNetX MNXR94994

6. 5-aminolevulinate transport
   5-aminolevulinate [extracellular] + H+ [extracellular] => 5-aminolevulinate [cytoplasm] + H+ [cytoplasm]
   Genes: UGA4
   MetaNetX MNXR95061

7. 5-formyltetrahydrofolic acid transport
   5-formyltetrahydrofolic acid [extracellular] <=> 5-formyltetrahydrofolic acid [cytoplasm]
   Evidence: PMID 8573145
   MetaNetX MNXR95074

8. 8-Amino-7-oxononanoate transport
   8-amino-7-oxononanoate [extracellular] + H+ [extracellular] => 8-amino-7-oxononanoate [cytoplasm] + H+ [cytoplasm]
   Genes: BIO5
   Evidence: PMID 10333520
   MetaNetX MNXR95113

9. acetate transport
   acetate [cytoplasm] <=> acetate [extracellular]
   Genes: ADY2
   Evidence: PMID 14968426
   MetaNetX MNXR95431

10. acetic ester transport
   ethyl acetate [cytoplasm] => ethyl acetate [extracellular]
   Evidence: PMID 10653746

11. adenine transport
   adenine [extracellular] + H+ [extracellular] => adenine [cytoplasm] + H+ [cytoplasm]
   Genes: FCY2 or FCY21 or FCY22
   MetaNetX MNXR95446

12. adenosine transport
   adenosine [extracellular] + H+ [extracellular] => adenosine [cytoplasm] + H+ [cytoplasm]
   Genes: FUN26
   Evidence: PMID 10827169
   MetaNetX MNXR95461

13. allantoate uniport
   allantoate [extracellular] => allantoate [cytoplasm]
   Genes: DAL5
   MetaNetX MNXR95773

14. allantoin uniport
   allantoin [extracellular] => allantoin [cytoplasm]
   Genes: DAL4
   MetaNetX MNXR95771

15. ammonia transport
   ammonium [extracellular] <=> ammonium [cytoplasm]
   Genes: ATO3 or MEP1 or MEP2 or MEP3
   Evidence: PMID 12966084
   MetaNetX MNXR101950

16. biotin uptake
   biotin [extracellular] + H+ [extracellular] => biotin [cytoplasm] + H+ [cytoplasm]
   Genes: VHT1
   MetaNetX MNXR96334

17. cytidine transport
   cytidine [extracellular] + H+ [extracellular] => cytidine [cytoplasm] + H+ [cytoplasm]
   Genes: FUN26
   Evidence: PMID 10827170
   MetaNetX MNXR97044

18. cytosine transport
   cytosine [extracellular] + H+ [extracellular] => cytosine [cytoplasm] + H+ [cytoplasm]
   Genes: FCY2 or FCY21 or FCY22 or TPN1
   MetaNetX MNXR96929

19. D-fructose transport
   D-fructose [extracellular] => D-fructose [cytoplasm]
   Genes: HXT15 or HXT7 or HXT6 or HXT3 or HXT13 or HXT10 or HXT4 or HXT1 or HXT5 or HXT8 or HXT9 or HXT16 or HXT2 or HXT17 or HXT11
   MetaNetX MNXR99664
   Note: equation curated (Issue #332)

20. D-galactose transport
   D-galactose [extracellular] + H+ [extracellular] => D-galactose [cytoplasm] + H+ [cytoplasm]
   Genes: HXT10 or HXT9 or GAL2 or HXT14 or HXT11
   MetaNetX MNXR100026

21. D-lactate transport
   (R)-lactate [extracellular] + H+ [extracellular] => (R)-lactate [cytoplasm] + H+ [cytoplasm]
   Genes: JEN1
   MetaNetX MNXR97838

22. D-mannose transport
   D-mannose [extracellular] + H+ [extracellular] => D-mannose [cytoplasm] + H+ [cytoplasm]
   Genes: HXT15 or HXT7 or HXT1 or HXT6 or HXT3 or HXT13 or HXT10 or HXT5 or HXT8 or HXT9 or HXT16 or HXT17 or HXT11
   MetaNetX MNXR101403

23. episterol transport
   episterol [extracellular] <=> episterol [cytoplasm]
   Genes: PDR11 or AUS1
   Evidence: PMID 12077145
   MetaNetX MNXR97944

24. ergosterol transport
   ergosterol [extracellular] <=> ergosterol [cytoplasm]
   Genes: PDR11 or AUS1
   Evidence: PMID 12077145
   MetaNetX MNXR97950

25. ethanolamine transport
   ethanolamine [extracellular] <=> ethanolamine [cytoplasm]
   Genes: HNM1
   Evidence: PMID 15201274
   MetaNetX MNXR97974

26. fecosterol transport
   fecosterol [extracellular] <=> fecosterol [cytoplasm]
   Genes: PDR11 or AUS1
   Evidence: PMID 12077145
   MetaNetX MNXR99529

27. folic acid transport
   folate [extracellular] <=> folate [cytoplasm]
   Evidence: PMID 15215118
   MetaNetX MNXR105408

28. glucose transport
   D-glucose [extracellular] => D-glucose [cytoplasm]
   Genes: HXT15 or MPH2 or HXT7 or HXT6 or HXT3 or STL1 or HXT13 or HXT10 or HXT4 or HXT1 or HXT5 or HXT8 or HXT9 or HXT16 or MPH3 or GAL2 or HXT2 or HXT17 or HXT11 or CIN10
   Evidence: PMID 10618490
   MetaNetX MNXR100188

29. glutathione transport
   glutathione [extracellular] => glutathione [cytoplasm]
   Genes: OPT1
   Evidence: PMID 10788431
   MetaNetX MNXR100449

30. glycero-3-phospho-1-inositol transport
   1-(sn-glycero-3-phospho)-1D-myo-inositol [extracellular] <=> 1-(sn-glycero-3-phospho)-1D-myo-inositol [cytoplasm]
   Genes: GIT1
   Evidence: PMID 15145930
   MetaNetX MNXR99888

31. glycero-3-phosphocholine transport
   sn-glycero-3-phosphocholine [extracellular] <=> sn-glycero-3-phosphocholine [cytoplasm]
   Genes: GIT1
   Evidence: PMID 15145930
   MetaNetX MNXR99874

32. glycine transport
   H+ [extracellular] + L-glycine [extracellular] <=> H+ [cytoplasm] + L-glycine [cytoplasm]
   Genes: AGP1 or GAP1 or TAT2 or PUT4 or DIP5
   Evidence: PMID 9573211
   MetaNetX MNXR100368

33. guanine transport
   guanine [extracellular] + H+ [extracellular] => guanine [cytoplasm] + H+ [cytoplasm]
   Genes: FCY2 or FCY21 or FCY22
   MetaNetX MNXR100466

34. inositol transport
   H+ [extracellular] + myo-inositol [extracellular] => H+ [cytoplasm] + myo-inositol [cytoplasm]
   Genes: ITR1 or ITR2
   MetaNetX MNXR100841

35. iron (II) transport
   iron(2+) [extracellular] => iron(2+) [cytoplasm]
   Genes: FET4 or FET3
   Evidence: PMID 9115232
   MetaNetX MNXR99505

36. isoamyl acetate transport
   isoamyl acetate [cytoplasm] => isoamyl acetate [extracellular]
   Evidence: PMID 10653746
   MetaNetX MNXR100774

37. isobutyl acetate transport
   isobutyl acetate [cytoplasm] => isobutyl acetate [extracellular]
   Evidence: PMID 10653746
   MetaNetX MNXR100779

38. L-alanine transport
   H+ [extracellular] + L-alanine [extracellular] => H+ [cytoplasm] + L-alanine [cytoplasm]
   Genes: AGP1 or GAP1 or PUT4 or DIP5
   Evidence: PMID 7495881, 9489675
   MetaNetX MNXR95704

39. L-arganine transport
   H+ [extracellular] + L-arginine [extracellular] => H+ [cytoplasm] + L-arginine [cytoplasm]
   Genes: CAN1 or GAP1 or ALP1
   MetaNetX MNXR95953

40. L-asparagine transport
   H+ [extracellular] + L-asparagine [extracellular] => H+ [cytoplasm] + L-asparagine [cytoplasm]
   Genes: AGP1 or GNP1 or GAP1 or DIP5
   Evidence: PMID 8660458
   MetaNetX MNXR96066

41. L-aspartate transport
   H+ [extracellular] + L-aspartate [extracellular] => H+ [cytoplasm] + L-aspartate [cytoplasm]
   Genes: AGP3 or GAP1 or DIP5
   MetaNetX MNXR96106

42. L-carnitine transport
   (R)-carnitine [extracellular] <=> (R)-carnitine [cytoplasm]
   Genes: AGP2
   MetaNetX MNXR96906

43. L-cystine transport
   H+ [extracellular] + L-cysteine [extracellular] => H+ [cytoplasm] + L-cysteine [cytoplasm]
   Genes: BAP2 or TAT1 or AGP1 or BAP3 or GNP1 or GAP1 or TAT2
   Evidence: PMID 9573211
   MetaNetX MNXR97027

44. L-glutamate transport
   H+ [extracellular] + L-glutamate [extracellular] => H+ [cytoplasm] + L-glutamate [cytoplasm]
   Genes: AGP1 or AGP3 or GAP1 or DIP5
   MetaNetX MNXR100300

45. L-glutamine transport
   H+ [extracellular] + L-glutamine [extracellular] => H+ [cytoplasm] + L-glutamine [cytoplasm]
   Genes: AGP1 or GNP1 or GAP1 or DIP5
   MetaNetX MNXR100260

46. L-histidine transport
   H+ [extracellular] + L-histidine [extracellular] => H+ [cytoplasm] + L-histidine [cytoplasm]
   Genes: TAT1 or HIP1 or GAP1
   MetaNetX MNXR100645

47. L-isoleucine transport
   H+ [extracellular] + L-isoleucine [extracellular] => H+ [cytoplasm] + L-isoleucine [cytoplasm]
   Genes: BAP2 or TAT1 or AGP1 or BAP3 or GAP1
   MetaNetX MNXR100822

48. L-lactate transport
   (S)-lactate [extracellular] + H+ [extracellular] => (S)-lactate [cytoplasm] + H+ [cytoplasm]
   Genes: JEN1
   Evidence: PMID 10198029
   MetaNetX MNXR101277

49. L-leucine transport
   H+ [extracellular] + L-leucine [extracellular] => H+ [cytoplasm] + L-leucine [cytoplasm]
   Genes: BAP2 or TAT1 or AGP1 or BAP3 or GNP1 or GAP1
   MetaNetX MNXR101055

50. L-lysine transport
   H+ [extracellular] + L-lysine [extracellular] => H+ [cytoplasm] + L-lysine [cytoplasm]
   Genes: GAP1 or LYP1
   MetaNetX MNXR101266

51. L-methionine transport
   H+ [extracellular] + L-methionine [extracellular] => H+ [cytoplasm] + L-methionine [cytoplasm]
   Genes: BAP2 or AGP1 or BAP3 or GNP1 or MUP1 or MUP3 or GAP1
   MetaNetX MNXR101490

52. L-phenylalanine transport
   H+ [extracellular] + L-phenylalanine [extracellular] => H+ [cytoplasm] + L-phenylalanine [cytoplasm]
   Genes: BAP2 or AGP1 or BAP3 or GAP1 or TAT2
   MetaNetX MNXR102635

53. L-proline transport
   H+ [extracellular] + L-proline [extracellular] => H+ [cytoplasm] + L-proline [cytoplasm]
   Genes: GAP1 or PUT4
   MetaNetX MNXR103211

54. L-serine transport
   H+ [extracellular] + L-serine [extracellular] => H+ [cytoplasm] + L-serine [cytoplasm]
   Genes: AGP1 or GNP1 or AGP3 or GAP1 or DIP5 or TMS1
   MetaNetX MNXR104352

55. L-threonine transport
   H+ [extracellular] + L-threonine [extracellular] => H+ [cytoplasm] + L-threonine [cytoplasm]
   Genes: AGP1 or GNP1 or GAP1
   Evidence: PMID 9489675
   MetaNetX MNXR104850

56. L-tryptophan transport
   H+ [extracellular] + L-tryptophan [extracellular] => H+ [cytoplasm] + L-tryptophan [cytoplasm]
   Genes: BAP2 or TAT1 or BAP3 or GAP1 or TAT2
   Evidence: PMID 9573211
   MetaNetX MNXR104950

57. L-tyrosine transport
   H+ [extracellular] + L-tyrosine [extracellular] => H+ [cytoplasm] + L-tyrosine [cytoplasm]
   Genes: BAP2 or TAT1 or AGP1 or BAP3 or GAP1 or TAT2
   MetaNetX MNXR105003

58. L-valine transport
   H+ [extracellular] + L-valine [extracellular] => H+ [cytoplasm] + L-valine [cytoplasm]
   Genes: BAP2 or TAT1 or AGP1 or BAP3 or GAP1
   MetaNetX MNXR105188

59. lanosterol transport
   lanosterol [extracellular] <=> lanosterol [cytoplasm]
   Genes: PDR11 or AUS1
   Evidence: PMID 12077145
   MetaNetX MNXR101014

60. maltose transport
   H+ [extracellular] + maltose [extracellular] => H+ [cytoplasm] + maltose [cytoplasm]
   Genes: MAL31 or MPH2 or MAL11 or MPH3
   Evidence: PMID 7483839
   MetaNetX MNXR101365

61. N,N'-diformyldityrosine transport
   N,N'-diformyldityrosine [cytoplasm] => N,N'-diformyldityrosine [extracellular]
   Genes: DTR1
   Evidence: PMID 12455697

62. nicotinate transport
   nicotinate [extracellular] <=> nicotinate [cytoplasm]
   Genes: TNA1
   Evidence: PMID 10869563
   MetaNetX MNXR101808

63. orntithine transport
   H+ [extracellular] + ornithine [extracellular] => H+ [cytoplasm] + ornithine [cytoplasm]
   Genes: GAP1
   MetaNetX MNXR102224

64. pantothenate transport
   (R)-pantothenate [extracellular] + H+ [extracellular] => (R)-pantothenate [cytoplasm] + H+ [cytoplasm]
   Genes: FEN2
   MetaNetX MNXR103053

65. phenethyl acetate transport
   phenethyl acetate [cytoplasm] => phenethyl acetate [extracellular]
   Evidence: PMID 10653746
   MetaNetX MNXR102622

66. phosphate transport
   H+ [extracellular] + phosphate [extracellular] => H+ [cytoplasm] + phosphate [cytoplasm]
   Genes: PHO89 or PHO87 or PHO90 or PHO84 or PHO91
   MetaNetX MNXR102872

67. potassium transport
   H+ [extracellular] + potassium [extracellular] => H+ [cytoplasm] + potassium [cytoplasm]
   Genes: NHX1 or TRK1
   Evidence: PMID 3043197

68. putrescine excretion
   putrescine [cytoplasm] => putrescine [extracellular]
   Genes: TPO5
   Evidence: PMID 15668236
   MetaNetX MNXR103339 Closed in the default model.

69. putrescine transport
   H+ [extracellular] + putrescine [cytoplasm] => H+ [cytoplasm] + putrescine [extracellular]
   Genes: TPO1 or TPO4
   Evidence: PMID 9920864
   MetaNetX MNXR103341

70. pyridoxine symport
   H+ [extracellular] + pyridoxine [extracellular] => H+ [cytoplasm] + pyridoxine [cytoplasm]
   Genes: TPN1
   Evidence: PMID 12649274

71. pyruvate transport
   H+ [extracellular] + pyruvate [extracellular] => H+ [cytoplasm] + pyruvate [cytoplasm]
   Genes: JEN1
   MetaNetX MNXR103385

72. S-adenosyl-L-methionine transport
   H+ [extracellular] + S-adenosyl-L-methionine [extracellular] => H+ [cytoplasm] + S-adenosyl-L-methionine [cytoplasm]
   Genes: SAM3
   MetaNetX MNXR95810

73. S-methylmethionine permease
   H+ [extracellular] + S-methyl-L-methionine [extracellular] => H+ [cytoplasm] + S-methyl-L-methionine [cytoplasm]
   Genes: MMP1
   MetaNetX MNXR101658

74. sodium proton antiporter
   H+ [extracellular] + sodium [cytoplasm] <=> H+ [cytoplasm] + sodium [extracellular]
   Genes: NHX1 or NHA1

75. spermidine excretion
   spermidine [cytoplasm] => spermidine [extracellular]
   Genes: TPO5
   Evidence: PMID 15668236
   MetaNetX MNXR104495 Closed in the default model.

76. spermidine transport
   H+ [extracellular] + spermidine [cytoplasm] => H+ [cytoplasm] + spermidine [extracellular]
   Genes: AGP2 or DUR3 or GAP1 or TPO1 or TPO4 or SAM3
   Evidence: PMID 17218313, 9920864
   MetaNetX MNXR104497

77. spermine transport
   H+ [extracellular] + spermine [cytoplasm] => H+ [cytoplasm] + spermine [extracellular]
   Genes: TPO2 or TPO1 or TPO4 or TPO3
   Evidence: PMID 9920864
   MetaNetX MNXR104501

78. sulfate uniport
   sulphate [extracellular] => sulphate [cytoplasm]
   Genes: SUL1 or SUL2
   MetaNetX MNXR104469

79. sulfite transport
   sulphite [cytoplasm] => sulphite [extracellular]
   Genes: SSU1
   Evidence: PMID 10870099
   MetaNetX MNXR104460

80. taurine transport
   taurine [cytoplasm] <=> taurine [extracellular]
   Evidence: PMID 8293962
   MetaNetX MNXR104733

81. thiamine transport
   H+ [extracellular] + thiamine [extracellular] => H+ [cytoplasm] + thiamine [cytoplasm]
   Genes: THI7 or NRT1 or THI72
   MetaNetX MNXR138863
   Note: MetaNetX ID curated (PR #220)

82. uracil transport
   H+ [extracellular] + uracil [extracellular] => H+ [cytoplasm] + uracil [cytoplasm]
   Genes: FUR4
   MetaNetX MNXR105148

83. urea transport
   2 H+ [extracellular] + urea [extracellular] => 2 H+ [cytoplasm] + urea [cytoplasm]
   Genes: DUR3
   MetaNetX MNXR105154

84. uridine transport
   H+ [extracellular] + uridine [extracellular] => H+ [cytoplasm] + uridine [cytoplasm]
   Genes: FUI1
   Evidence: PMID 10827169
   MetaNetX MNXR105166

85. water diffusion
   H2O [extracellular] <=> H2O [cytoplasm]
   Genes: AQY2 or AQY1
   Evidence: PMID 9765289
   MetaNetX MNXR98641

86. 2-isopropylmalate transport
   2-isopropylmalate [cytoplasm] <=> 2-isopropylmalate [extracellular]

87. 2-methyl-1-butanol transport
   2-methylbutanol [cytoplasm] <=> 2-methylbutanol [extracellular]
   MetaNetX MNXR94810

88. 2-methylbutanal transport
   2-methylbutanal [cytoplasm] <=> 2-methylbutanal [extracellular]
   MetaNetX MNXR94809

89. 2-methylpropanal transport
   isobutyraldehyde [cytoplasm] <=> isobutyraldehyde [extracellular]
   MetaNetX MNXR94812

90. 2-phenylethanol transport
   2-phenylethanol [extracellular] <=> 2-phenylethanol [cytoplasm]
   MetaNetX MNXR94828

91. 3-methyl-oxopentanoate trasport
   (S)-3-methyl-2-oxopentanoate [extracellular] <=> (S)-3-methyl-2-oxopentanoate [cytoplasm]
   MetaNetX MNXR94926

92. 3-methylbutanal transport
   3-methylbutanal [cytoplasm] <=> 3-methylbutanal [extracellular]
   MetaNetX MNXR137944
   Note: MetaNetX ID curated (PR #220)

93. 4-aminobenzoate transport
   4-aminobenzoate [cytoplasm] <=> 4-aminobenzoate [extracellular]
   MetaNetX MNXR94995

94. 7,8-diaminononanoate transport
   7,8-diaminononanoate [extracellular] <=> 7,8-diaminononanoate [cytoplasm]

95. acetaldehyde transport
   acetaldehyde [extracellular] <=> acetaldehyde [cytoplasm]
   MetaNetX MNXR95212

96. citrate transport
   citrate [extracellular] <=> citrate [cytoplasm]
   MetaNetX MNXR96756

97. CO2 transport
   CO2 [cytoplasm] <=> CO2 [extracellular]
   MetaNetX MNXR96810

98. D-arabinose transport
   D-arabinose [extracellular] <=> D-arabinose [cytoplasm]
   Genes: HXT7 or HXT4

99. D-glucosamine 6-phosphate uniport
   alpha-D-glucosamine 6-phosphate [extracellular] <=> alpha-D-glucosamine 6-phosphate [cytoplasm]

100. D-sorbitol transport
   D-glucitol [extracellular] <=> D-glucitol [cytoplasm]
   Genes: HXT15 or HXT13 or HXT16 or HXT17
   MetaNetX MNXR104288

101. D-xylose transport
   D-xylose [extracellular] <=> D-xylose [cytoplasm]
   Genes: HXT4

102. deoxyadenosine transport
   2'-deoxyadenosine [extracellular] => 2'-deoxyadenosine [cytoplasm]
   MetaNetX MNXR97081

103. deoxycytidine transport
   deoxycytidine [extracellular] => deoxycytidine [cytoplasm]
   MetaNetX MNXR97208

104. deoxyguanosine transport
   2'-deoxyguanosine [extracellular] => 2'-deoxyguanosine [cytoplasm]
   MetaNetX MNXR97324

105. deoxyinosine transport
   2'-deoxyinosine [extracellular] => 2'-deoxyinosine [cytoplasm]
   MetaNetX MNXR97466

106. deoxyuridine transport
   2'-deoxyuridine [extracellular] => 2'-deoxyuridine [cytoplasm]
   Genes: FUI1
   MetaNetX MNXR97819

107. dTTP uniport
   dTTP [extracellular] <=> dTTP [cytoplasm]
   MetaNetX MNXR97810

108. ethanol transport
   ethanol [cytoplasm] <=> ethanol [extracellular]
   MetaNetX MNXR97980

109. myristate (n-C14:0) transport
   myristate [extracellular] <=> myristate [cytoplasm]
   MetaNetX MNXR128297

110. formate transport
   formate [extracellular] <=> formate [cytoplasm]
   Genes: AQR1
   MetaNetX MNXR99620

111. formate transport
   fumarate [extracellular] <=> fumarate [cytoplasm]
   MetaNetX MNXR99715

112. glycoaldehyde transport
   glycolaldehyde [extracellular] <=> glycolaldehyde [cytoplasm]
   MetaNetX MNXR100061

113. glyoxylate transport
   glyoxylate [cytoplasm] <=> glyoxylate [extracellular]
   Genes: AQR1
   MetaNetX MNXR100306

114. guanosine transport
   guanosine [extracellular] => guanosine [cytoplasm]
   MetaNetX MNXR100433

115. H+ diffusion
   H+ [extracellular] => H+ [cytoplasm]
   MetaNetX MNXR100765

116. hexadecanoate (n-C16:0) transport
   palmitate [extracellular] <=> palmitate [cytoplasm]
   Genes: FAT1
   MetaNetX MNXR99101

117. hexadecenoate (n-C16:1) transport
   palmitoleate [extracellular] <=> palmitoleate [cytoplasm]
   Genes: FAT1

118. hypoxanthine transport
   hypoxanthine [extracellular] <=> hypoxanthine [cytoplasm]
   MetaNetX MNXR100749

119. indole-3-acetaldehyde transport
   indol-3-ylacetaldehyde [cytoplasm] <=> indol-3-ylacetaldehyde [extracellular]
   MetaNetX MNXR100791

120. inosine transport
   inosine [extracellular] => inosine [cytoplasm]
   MetaNetX MNXR100849

121. isoamyl alcohol transport
   isoamylol [cytoplasm] <=> isoamylol [extracellular]
   MetaNetX MNXR100775

122. isobutyl alcohol transport
   isobutanol [cytoplasm] <=> isobutanol [extracellular]
   MetaNetX MNXR100780

123. L-arabinitol transport
   L-arabinitol [extracellular] <=> L-arabinitol [cytoplasm]
   MetaNetX MNXR95190

124. L-arabinoase transport
   L-arabinose [extracellular] <=> L-arabinose [cytoplasm]
   Genes: HXT7 or HXT4
   MetaNetX MNXR135734

125. L-homoserine transport
   L-homoserine [extracellular] <=> L-homoserine [cytoplasm]
   MetaNetX MNXR100678

126. L-malate transport
   (S)-malate [extracellular] <=> (S)-malate [cytoplasm]
   MetaNetX MNXR101367

127. alpha-ketoglutarate/malate transporter
   (S)-malate [extracellular] + 2-oxoglutarate [cytoplasm] <=> (S)-malate [cytoplasm] + 2-oxoglutarate [extracellular]
   MetaNetX MNXR95659

128. 2-oxoglutarate transport
   2-oxoglutarate [extracellular] <=> 2-oxoglutarate [cytoplasm]
   MetaNetX MNXR95663

129. L-sorbitol transport
   L-glucitol [extracellular] <=> L-glucitol [cytoplasm]
   Genes: HXT15 or HXT13 or HXT16 or HXT17
   MetaNetX MNXR104289

130. L-sorbose transport
   L-sorbose [extracellular] <=> L-sorbose [cytoplasm]
   Genes: HXT15 or HXT7 or HXT6 or HXT3 or HXT13 or HXT10 or HXT4 or HXT5 or HXT8 or HXT9 or HXT16 or HXT17 or HXT11
   MetaNetX MNXR104533

131. NMN transport
   NMN [extracellular] => NMN [cytoplasm]
   MetaNetX MNXR101972

132. O2 transport
   oxygen [extracellular] <=> oxygen [cytoplasm]
   MetaNetX MNXR102090

133. octadecanoate (n-C18:0) transport
   stearate [extracellular] <=> stearate [cytoplasm]
   Genes: FAT1
   MetaNetX MNXR99109

134. oxaloacetate transport
   oxaloacetate [cytoplasm] <=> oxaloacetate [extracellular]
   MetaNetX MNXR102100

135. oxidized glutathione uniport
   glutathione disulfide [extracellular] => glutathione disulfide [cytoplasm]
   Genes: OPT1
   MetaNetX MNXR100443

136. PAP uniport
   adenosine 3',5'-bismonophosphate [extracellular] <=> adenosine 3',5'-bismonophosphate [cytoplasm]
   MetaNetX MNXR102382

137. phenylacetaldehyde transport
   phenylacetaldehyde [cytoplasm] <=> phenylacetaldehyde [extracellular]
   MetaNetX MNXR102312

138. riboflavin transport
   riboflavin [extracellular] => riboflavin [cytoplasm]
   Genes: MCH5
   MetaNetX MNXR104033

139. ribose transporter
   D-ribose [extracellular] => D-ribose [cytoplasm]
   Genes: HXT7 or HXT4
   MetaNetX MNXR104036

140. succinate transport
   succinate [extracellular] <=> succinate [cytoplasm]
   MetaNetX MNXR104619

141. thymidine transport
   thymidine [extracellular] <=> thymidine [cytoplasm]
   MetaNetX MNXR104821

142. trehalose transporter
   H+ [extracellular] + trehalose [extracellular] => H+ [cytoplasm] + trehalose [cytoplasm]
   Genes: MAL11
   Evidence: PMID 10957961
   MetaNetX MNXR104932

143. tryptophol transport
   tryptophol [cytoplasm] <=> tryptophol [extracellular]
   MetaNetX MNXR100834

144. xanthine transport
   9H-xanthine [extracellular] <=> 9H-xanthine [cytoplasm]
   MetaNetX MNXR105226

145. xanthosine transport
   xanthosine [extracellular] => xanthosine [cytoplasm]
   MetaNetX MNXR105247

146. xylitol transport
   xylitol [extracellular] <=> xylitol [cytoplasm]
   Genes: HXT15 or FPS1
   MetaNetX MNXR105264

147. 14-demethyllanosterol transport
   14-demethyllanosterol [extracellular] <=> 14-demethyllanosterol [cytoplasm]
   MetaNetX MNXR137169

148. ergosta-5,7,22,24(28)-tetraen-3beta-ol transport
   ergosta-5,7,22,24(28)-tetraen-3beta-ol [extracellular] <=> ergosta-5,7,22,24(28)-tetraen-3beta-ol [cytoplasm]
   MetaNetX MNXR97951

149. octanoate (n-C8:0) transport
   octanoate [extracellular] <=> octanoate [cytoplasm]
   MetaNetX MNXR99126

150. decanoate (n-C10:0) transport
   decanoate [extracellular] <=> decanoate [cytoplasm]
   MetaNetX MNXR135772

151. laurate (n-C12:0) transport
   laurate [extracellular] <=> laurate [cytoplasm]
   Genes: FAT1
   MetaNetX MNXR135773

152. butyrate (n-C4:0) transport
   butyrate [extracellular] <=> butyrate [cytoplasm]
   Genes: AQR1

153. hexanoate (n-C6:0) transport
   hexanoate [extracellular] <=> hexanoate [cytoplasm]
   Genes: AQR1
   MetaNetX MNXR100750

154. octadecenoate (n-C18:1) transport
   oleate [extracellular] <=> oleate [cytoplasm]
   Genes: FAT1
   MetaNetX MNXR99110

155. P-type cation-transporting ATPase (EC 3.6.3.3) (Cadmium resistance protein 2) (Cadmium-translocating P-type ATPase) (Cd(2+)-exporting ATPase)
   ATP [cytoplasm] + H2O [cytoplasm] + cadmium(2+) [cytoplasm] => ADP [cytoplasm] + H+ [cytoplasm] + phosphate [cytoplasm] + cadmium(2+) [extracellular]
   Genes: PCA1
   Note: added after new annotation (PR #142)

156. Sodium transport ATPase 5 (EC 3.6.3.7)
   ATP [cytoplasm] + H2O [cytoplasm] + sodium [cytoplasm] => ADP [cytoplasm] + H+ [cytoplasm] + phosphate [cytoplasm] + sodium [extracellular]
   Genes: ENA5 or ENA2 or ENA1
   Note: added after new annotation (PR #142)

157. glycerol 2-phosphate(2-) transport
   glycerol 2-phosphate(2-) [extracellular] <=> glycerol 2-phosphate(2-) [cytoplasm]
   MetaNetX MNXR100319
   Note: added after the Biolog update (PR #149); bigg:GLYC2Ptex;glycerol 2-phosphate(2-)_P Source | MetaNetX ID curated (PR #220)

158. L-Threonine phosphate transport in via proton symport
   H+ [extracellular] + O-phospho-L-threonine [extracellular] => H+ [cytoplasm] + O-phospho-L-threonine [cytoplasm]
   MetaNetX MNXR136678
   Note: added after the Biolog update (PR #149); seed:rxn11407;O-phospho-L-threonine_P Source

159. Guanosine transport via proton symport
   H+ [extracellular] + guanosine 2'-monophosphate [extracellular] => H+ [cytoplasm] + guanosine 2'-monophosphate [cytoplasm]
   Note: added after the Biolog update (PR #149); guanosine 2'-monophosphate_P Source

Subsystem: Transport [c, e]